model_updatedBiggDatabase (BioSystemsUM/bit-analysis): Exchange and demand reactions
Organism: an organism or community that the file does not name
140 reactions.

Boundary reactions, lysosome, leaves the system: hmz l Hemozoin.

Boundary reactions, extracellular space, closed by default: arg L e L-Arginine; hxan e Hypoxanthine; met L e L-Methionine; cys L e L-Cysteine; man e D-Mannose; ala L e L-Alanine; ptrc e Putrescine; uri e Uridine; gly e Glycine; spmd e Spermidine; ade e Adenine; nac e Nicotinate; 4pyrdx e 4-Pyridoxate; adn e Adenosine; ins e Inosine; gal e D-Galactose; glyc e Glycerol; thm e Thiamin; ncam e Nicotinamide; orot_e_Orotate C5H3N2O4.

Boundary reactions, extracellular space, both ways: mg2 e Magnesium; pi e Phosphate; cobalt2 e Co2+; mn2 e Manganese; 5fthf e 5-Formyltetrahydrofolate; cro4 e Chromate; phe L e L-Phenylalanine; dhpt e Dihydropteroate; mobd e Molybdate; tungs e Tungstate; 4ahmmp e 4-Amino-5-hydroxymethyl-2-methylpyrimidine; zn2 e Zinc; nh4 e Ammonium; meoh e Methanol; cu2 e Copper; n2 e Nitrogen; Hb e Hemoglobin; ca2 e Calcium; glc D e D-Glucose; so4 e Sulfate; na1 e Sodium; k e Potassium; cl e Chloride; glcn__D_e_D Gluconate C6H11O7; 4abz e 4-Aminobenzoate; lipoate e Lipoate; mthgxl e Methylglyoxal.

Boundary reactions, cytosol, leaves the system: oxptn c 5-Oxopentanoate; 5drib c 5'-deoxyribose; hcys L c L-Homocysteine; gcald c Glycolaldehyde; amob c S-Adenosyl-4-methylthio-2-oxobutanoate.

Boundary reactions, extracellular space, leaves the system: pta e Pentanoate; mso3 e Methanesulfonate; lac L e L-Lactate; csn e Cytosine; h2 e Hydrogen; ppi e Diphosphate; leu L e L-Leucine; fol e Folate; 4abut e 4-Aminobutanoate; pyr e Pyruvate; ura e Uracil; tol e Toluene; sulfac e Sulfoacetate; ethso3 e Ethanesulfonate; asp L e L-Aspartate; bz e Benzoate; btd_RR_e_ R R 2 3 Butanediol C4H10O2; ppoh e 1-Propanol; butso3 e Butanesulfonate; acald e Acetaldehyde; cu e Cu+; gsn e Guanosine; diact_e_Diacetyl C4H6O2; tc4 e Technetium(IV); cit e Citrate; tyr L e L-Tyrosine; galt e Galactitol; pacald e Phenylacetaldehyde; mnl e D-Mannitol; so3 e Sulfite; pro L e L-Proline; aso4 e Arsenate; mal L e L-Malate; no3 e Nitrate; succ e Succinate; tc7 e Technetium(VII); akg e 2-Oxoglutarate; asn L e L-Asparagine; mn4 e Mn4+; gln L e L-Glutamine; dha e Dihydroxyacetone; 2obut e 2-Oxobutanoate; sbt D e D-Sorbitol; 4crsol e P-Cresol; 4hbald e 4-Hydroxybenzaldehyde; fru e D-Fructose; val L e L-Valine; acmana e N-Acetyl-D-mannosamine; ile L e L-Isoleucine; glu L e L-Glutamate; his L e L-Histidine; ibt e Isobutyrate; gua e Guanine; acgam e N-Acetyl-D-glucosamine; 4hbz e 4-Hydroxybenzoate; galur e D-Galacturonate; ser D e D-Serine; no2 e Nitrite; cd2 e Cadmium; xan e Xanthine; ac e Acetate; lac D e D-Lactate; oxa e Oxalate; phenol e Phenol; cellb e Cellobiose; orn e Ornithine; thr L e L-Threonine; bzal e Benzaldehyde; lys L e L-Lysine; hco3 e Bicarbonate; tre e Trehalose; rib D e D-Ribose; ala D e D-Alanine; ser L e L-Serine; etoh e Ethanol; met D e D-Methionine; pnto R e (R)-Pantothenate; tsul e Thiosulfate; trp L e L-Tryptophan; for e Formate; Lcyst e L-Cysteate; ni2 e Nickel; gcald e Glycolaldehyde; btoh e Butanol; glcur e D-Glucuronate.

Boundary reactions, chloroplast, both ways: accoa h Acetyl-CoA.

Boundary reactions, cytosol, both ways: citr L c L-Citrulline.